Cardiolipin Biosynthesis CL(16:0/16:1(9Z)/20:4(5Z,8Z,11Z,14Z)/20:4(5Z,8Z,11Z,14Z)) (SMP0098383, PW099406)

Organism: Drosophila melanogaster
Category: Metabolic

Description:
Cardiolipin (CL) is an important component of the inner mitochondrial membrane where it constitutes about 20% of the total lipid composition. It is essential for the optimal function of numerous enzymes that are involved in mitochondrial energy metabolism (Wikipedia). Cardiolipin biosynthesis occurs mainly in the mitochondria, but there also exists an alternative synthesis route for CDP-diacylglycerol that takes place in the endoplasmic reticulum. This second route may supplement this pathway. All membrane-localized enzymes are coloured dark green in the image. First, dihydroxyacetone phosphate (or glycerone phosphate) from glycolysis is used by the cytosolic enzyme glycerol-3-phosphate dehydrogenase [NAD(+)] to synthesize sn-glycerol 3-phosphate. Second, the mitochondrial outer membrane enzyme glycerol-3-phosphate acyltransferase esterifies an acyl-group to the sn-1 position of sn-glycerol 3-phosphate to form 1-acyl-sn-glycerol 3-phosphate (lysophosphatidic acid or LPA). Third, the enzyme 1-acyl-sn-glycerol-3-phosphate acyltransferase converts LPA into phosphatidic acid (PA or 1,2-diacyl-sn-glycerol 3-phosphate) by esterifying an acyl-group to the sn-2 position of the glycerol backbone. PA is then transferred to the inner mitochondrial membrane to continue cardiolipin synthesis. Fourth, magnesium-dependent phosphatidate cytidylyltransferase catalyzes the conversion of PA into CDP-diacylglycerol. Fifth, CDP-diacylglycerol--glycerol-3-phosphate 3-phosphatidyltransferase synthesizes phosphatidylglycerophosphate (PGP). Sixth, phosphatidylglycerophosphatase and protein-tyrosine phosphatase dephosphorylates PGP to form phosphatidylglycerol (PG). Last, cardiolipin synthase catalyzes the synthesis of cardiolipin by transferring a phosphatidyl group from a second CDP-diacylglycerol to PG. It requires a divalent metal cation cofactor.

Reactions:
1. NADH + Dihydroxyacetone phosphate + Hydrogen Ion => NAD + Glycerol 3-phosphate; catalyst: Glycerol-3-phosphate dehydrogenase [NAD(+)], cytoplasmic (Gpdh)
2. Palmityl-CoA + Glycerol 3-phosphate => Coenzyme A + LPA(16:0/0:0); catalyst: BcDNA.GH07066 (mino)
3. LPA(16:0/0:0) + Palmitoleyl-CoA => Coenzyme A + PA(16:0/16:1(9Z)); catalyst: 1-acyl-sn-glycerol-3-phosphate acyltransferase (Agpat1)
4. Transport: PA(16:0/16:1(9Z)) [Mitochondrial Outer Membrane] => PA(16:0/16:1(9Z)) [Mitochondrial Inner Membrane]
5. Cytidine triphosphate + PA(16:0/16:1(9Z)) => CDP-DG(16:0/16:1(9Z)) + Pyrophosphate; catalyst: Phosphatidate cytidylyltransferase (CdsA-RA); EC 2.7.7.41
6. CDP-DG(16:0/16:1(9Z)) + Glycerol 3-phosphate => PGP(16:0/16:1(9Z)) + Cytidine monophosphate; catalyst: CDP-diacylglycerol--glycerol-3-phosphate 3-phosphatidyltransferase (PL D); EC 2.7.8.5
7. PGP(16:0/16:1(9Z)) + Water => PG(16:0/16:1(9Z)) + Phosphate; catalyst: Phosphatidylglycerophosphatase and protein-tyrosine phosphatase 1 (PTPMT1)
8. PG(16:0/16:1(9Z)) + CDP-DG(20:4(5Z,8Z,11Z,14Z)/20:4(5Z,8Z,11Z,14Z)) => CL(16:0/16:1(9Z)/20:4(5Z,8Z,11Z,14Z)/20:4(5Z,8Z,11Z,14Z)) + Cytidine monophosphate; catalyst: Probable cardiolipin synthase (CMP-forming) (CLS)

Linked pathways:
Glycolysis via Dihydroxyacetone phosphate

Proteins:
Phosphatidate cytidylyltransferase (CdsA-RA, B6IDT4); BcDNA.GH07066 (mino, Q9Y137); 1-acyl-sn-glycerol-3-phosphate acyltransferase (Agpat1, Q9VYJ4); Glycerol-3-phosphate dehydrogenase [NAD(+)], cytoplasmic (Gpdh, Q9VML0); CDP-diacylglycerol--glycerol-3-phosphate 3-phosphatidyltransferase (PL D, Q9VE36); Phosphatidylglycerophosphatase and protein-tyrosine phosphatase 1 (PTPMT1, Q9VCI6); Probable cardiolipin synthase (CMP-forming) (CLS, Q9VBN4)

Metabolites:
CDP-DG(16:0/16:1(9Z)); CDP-DG(20:4(5Z,8Z,11Z,14Z)/20:4(5Z,8Z,11Z,14Z)); CL(16:0/16:1(9Z)/20:4(5Z,8Z,11Z,14Z)/20:4(5Z,8Z,11Z,14Z)); Coenzyme A; Cytidine monophosphate; Cytidine triphosphate; Dihydroxyacetone phosphate; Glycerol 3-phosphate; Hydrogen Ion; LPA(16:0/0:0); NAD; NADH; PA(16:0/16:1(9Z)); PG(16:0/16:1(9Z)); PGP(16:0/16:1(9Z)); Palmitoleyl-CoA; Palmityl-CoA; Phosphate; Pyrophosphate; Water